218496.4 (emmamglass/ProbioticsAndWomensHealth): ginsenosides biosynthesis
Organism: Tropheryma whipplei TW08/27
3 reactions.
The model file names no subsystems; reactions are grouped by the subsystem or pathway that their identifiers have in BiGG, VMH, KEGG or MetaCyc, so a group may be only a fragment of its pathway.

reaction | equation | compartment | EC | gene rule | PMID
rxn46266_c | UDP-glucose + (3beta,12beta)-3,12-dihydroxydammar-24-en-20-yl beta-D-glucopyranoside <-> (3beta,12beta)-20-(beta-D-glucopyranosyloxy)-12-hydroxydammar-24-en-3-yl beta-D-glucopyranoside + UDP | cytosol | - | - | -
rxn44067_c | UDP-glucose + (3beta,12beta)-20-(beta-D-glucopyranosyloxy)-12-hydroxydammar-24-en-3-yl beta-D-glucopyranoside <-> UDP + (20S)-ginsenoside Rd | cytosol | 2.4.1.du | - | -
rxn37377_c: RXN-8887 | (20S)-ginsenoside Rd + UDP-glucose <-> UDP + (20S)-ginsenoside Rb1 | cytosol | 2.4.1.-, 2.4.1.314 | - | -